A KEGG organism pathway
Organism: Undibacterium sp. YM2 (Prokaryotes > Bacteria > Betaproteobacteria > Undibacterium)
Genes are placed on KEGG's reference pathway by orthology. The organism may not use every step.
Only part of this genome's gene assignments is listed here.

Reactions
  di-trans,poly-cis-Undecaprenyl diphosphate => di-trans,poly-cis-Undecaprenyl phosphate. di-trans,poly-cis-Undecaprenyl diphosphate + H2O <=> di-trans,poly-cis-Undecaprenyl phosphate + Orthophosphate (R05627, EC 3.6.1.27). Catalysed by undecaprenyl-diphosphatase: uppP2 (UNDYM_3665); undecaprenyl-diphosphatase: ybjG (UNDYM_4033).
  UDP-N-acetyl-alpha-D-glucosamine => UDP-2-acetamido-4-dehydro-2,6-dideoxyglucose. UDP-N-acetyl-alpha-D-glucosamine <=> UDP-2-acetamido-4-dehydro-2,6-dideoxyglucose + H2O (R10266, EC 4.2.1.135). Catalysed by UDP-N-acetylglucosamine 4,6-dehydratase: wbfY (UNDYM_4600).

Name of this pathway: Teichoic acid biosynthesis - Undibacterium sp. YM2
KEGG pathway uny00552
Class: Metabolism > Glycan biosynthesis and metabolism

Teichoic acids (TAs) are a class of cell surface glycopolymers found in the cell wall of Gram-positive bacteria. They are anionic polymers consisting of glycerol phosphate (GroP) or ribitol phosphate (RboP) repeat units linked by phosphodiester bonds. There are two types of teichoic acids: wall teichoic acid (WTA), which is attached to peptidoglycan by a disaccharide linkage unit, and lipoteichoic acid (LTA), which is attached to the plasma membrane by the Glc-DAG anchor. The repat units of both WTA and LTA may further be modified by glycosyl residues and/or D-alanine esters, generating structural variations.
